One subsystem of Anaerotruncus_SEED_model (itsamit/BovineGut), a genome-scale metabolic model of an organism or community that the file does not name: 44 reactions and 36 genes.
The model file names no subsystems; reactions are grouped by the subsystem or pathway that their identifiers have in BiGG, VMH, KEGG or MetaCyc, so a group may be only a fragment of its pathway.

- H2O + Guanosine 3',5'-bis(diphosphate) -> PPi + GDP in the cytosol_0. guanosine 3 5 bisdiphosphate 3 diphosphohydrolase (EC 3.1.7.2), encoded by fig|6666666.1104744.peg.2756 or fig|6666666.1104744.peg.3107 or fig|6666666.1104744.peg.1816.
- ATP + AMP + H+ <-> 2 ADP in the cytosol_0. ATP:AMP phosphotransferase (EC 2.7.4.3), encoded by fig|6666666.1104744.peg.64.
- GTP + trdrd -> H2O + dGTP + trdox in the cytosol_0. 2 Deoxyguanosine 5 triphosphate oxydized thioredoxin 2 oxidoreductase (EC 1.17.4.2), encoded by fig|6666666.1104744.peg.2009 or fig|6666666.1104744.peg.2029 or fig|6666666.1104744.peg.1531 or fig|6666666.1104744.peg.3427.
- H2O + L-Glutamine + PRPP -> PPi + L-Glutamate + H+ + 5-Phosphoribosylamine in the cytosol_0. 5 phosphoribosylamine diphosphate phospho alpha D ribosyltransferase glutamate amidating (EC 2.4.2.14), encoded by fig|6666666.1104744.peg.279 or fig|6666666.1104744.peg.4255 or fig|6666666.1104744.peg.1866.
- ATP + Glycine + 5-Phosphoribosylamine -> ADP + Phosphate + H+ + GAR in the cytosol_0. 5-Phospho-D-ribosylamine:glycine ligase (ADP-forming) (EC 6.3.4.13), encoded by fig|6666666.1104744.peg.287.
- 10-Formyltetrahydrofolate + GAR <-> H+ + Tetrahydrofolate + N-Formyl-GAR in the cytosol_0. 10 Formyltetrahydrofolate 5 phosphoribosylglycinamide formyltransferase (EC 2.1.2.2), encoded by fig|6666666.1104744.peg.285 or fig|6666666.1104744.peg.285.
- 10-Formyltetrahydrofolate + AICAR <-> Tetrahydrofolate + FAICAR in the cytosol_0. 10 Formyltetrahydrofolate 5 phosphoribosyl 5 amino 4 imidazolecarboxamide formyltransferase (EC 2.1.2.3), encoded by (fig|6666666.1104744.peg.291) and (fig|6666666.1104744.peg.297).
- H2O + IMP <-> FAICAR in the cytosol_0. IMP 1,2-hydrolase (decyclizing) (EC 2.1.2.3, 3.5.4.10), encoded by (fig|6666666.1104744.peg.297) and (fig|6666666.1104744.peg.291).
- H2O + ATP + L-Glutamine + N-Formyl-GAR -> ADP + Phosphate + L-Glutamate + H+ + 5'-Phosphoribosylformylglycinamidine in the cytosol_0. 5 Phosphoribosylformylglycinamide L glutamine amido ligase ADP forming (EC 6.3.5.3), encoded by (fig|6666666.1104744.peg.1891) and unknown gene and (fig|6666666.1104744.peg.1891).
- ATP + 5'-Phosphoribosylformylglycinamidine <-> ADP + Phosphate + H+ + AIR in the cytosol_0. 2 Formamido N1 5 phosphoribosylacetamidine cyclo ligase ADP forming (EC 6.3.3.1), encoded by fig|6666666.1104744.peg.280 or fig|6666666.1104744.peg.280.
- H+ + 5'-Phosphoribosyl-4-carboxy-5-aminoimidazole <-> CO2 + AIR in the cytosol_0. 1-(5-Phospho-D-ribosyl)-5-amino-4-imidazolecarboxylate carboxy-lyase (EC 4.1.1.21), no gene assigned.
- ATP + H+ + dGMP <-> ADP + dGDP in the cytosol_0. ATP:(d)GMP phosphotransferase (EC 2.7.4.12, 2.7.4.8), encoded by fig|6666666.1104744.peg.1963 or fig|6666666.1104744.peg.1963.
- Phosphate + Guanosine <-> Guanine + Ribose 1-phosphate in the cytosol_0. guanosine phosphate alpha D ribosyltransferase (EC 2.4.2.1, 2.4.2.15), encoded by fig|6666666.1104744.peg.3000.
- PRPP + Guanine -> PPi + H+ + GMP in the cytosol_0. GMP diphosphate 5 phospho alpha D ribosyltransferase (EC 2.4.2.22, 2.4.2.7, 2.4.2.8), encoded by fig|6666666.1104744.peg.1276.
- ATP + H+ + GMP <-> ADP + GDP in the cytosol_0. ATP GMP phosphotransferase (EC 2.7.4.8), encoded by fig|6666666.1104744.peg.1963 or fig|6666666.1104744.peg.1963.
- Phosphate + Deoxyguanosine <-> Guanine + deoxyribose-1-phosphate in the cytosol_0. Deoxyguanosine:orthophosphate ribosyltransferase (EC 2.4.2.1, 2.4.2.4), encoded by fig|6666666.1104744.peg.3000.
- H2O + H+ + Guanine -> NH3 + XAN in the cytosol_0. Guanine aminohydrolase (EC 3.5.4.3), encoded by fig|6666666.1104744.peg.1470 or fig|6666666.1104744.peg.1683.
- PRPP + XAN -> PPi + H+ + XMP in the cytosol_0. XMP:pyrophosphate phosphoribosyltransferase (EC 2.4.2.22, 2.4.2.8), encoded by fig|6666666.1104744.peg.1276.
- H2O + ATP + L-Glutamine + XMP -> PPi + AMP + L-Glutamate + 3 H+ + GMP in the cytosol_0. Xanthosine-5'-phosphate:L-glutamine amido-ligase (AMP-forming) (EC 6.3.5.2), encoded by fig|6666666.1104744.peg.3465.
- H2O + NAD + IMP <-> NADH + H+ + XMP in the cytosol_0. IMP:NAD+ oxidoreductase (EC 1.1.1.205), encoded by fig|6666666.1104744.peg.3466.
- Phosphate + Xanthosine <-> XAN + Ribose 1-phosphate in the cytosol_0. Xanthosine:orthophosphate ribosyltransferase (EC 2.4.2.-, 2.4.2.1), encoded by fig|6666666.1104744.peg.3000 or fig|6666666.1104744.peg.2850.
- Phosphate + Inosine <-> HYXN + Ribose 1-phosphate in the cytosol_0. inosine phosphate alpha D ribosyltransferase (EC 2.4.2.1, 2.4.2.15), encoded by fig|6666666.1104744.peg.3000.
- HYXN -> H+ + IMP in the cytosol_0. IMP diphosphate phospho D ribosyltransferase (EC 2.4.2.8), encoded by fig|6666666.1104744.peg.1276.
- GTP + L-Aspartate + IMP -> Phosphate + GDP + 2 H+ + Adenylosuccinate in the cytosol_0. IMP:L-aspartate ligase (GDP-forming) (EC 6.3.4.4), encoded by fig|6666666.1104744.peg.1917.
- Adenylosuccinate <-> AMP + Fumarate in the cytosol_0. N6 1 2 dicarboxyethylAMP AMP lyase fumarate forming (EC 4.3.2.2), encoded by fig|6666666.1104744.peg.3177 or fig|6666666.1104744.peg.3177.
- SAICAR <-> H+ + Fumarate + AICAR in the cytosol_0. 1 5 Phosphoribosyl 5 amino 4 N succinocarboxamide imidazole AMP lyase (EC 4.3.2.2), encoded by fig|6666666.1104744.peg.3177 or fig|6666666.1104744.peg.3177.
- Phosphate + Deoxyinosine <-> HYXN + deoxyribose-1-phosphate in the cytosol_0. Deoxyinosine:orthophosphate ribosyltransferase (EC 2.4.2.1, 2.4.2.4), encoded by fig|6666666.1104744.peg.3000.
- Phosphate + Deoxyadenosine <-> Adenine + deoxyribose-1-phosphate in the cytosol_0. Deoxyadenosine:orthophosphate ribosyltransferase (EC 2.4.2.1), encoded by fig|6666666.1104744.peg.3000.
- PRPP + Adenine <-> PPi + AMP + H+ in the cytosol_0. AMP diphosphate phospho D ribosyltransferase (EC 2.4.2.7, 2.4.2.8), encoded by fig|6666666.1104744.peg.1279.
- Phosphate + Adenosine <-> Adenine + Ribose 1-phosphate in the cytosol_0. Adenosine phosphate alpha D ribosyltransferase (EC 2.4.2.1), encoded by fig|6666666.1104744.peg.3000.
- ATP + L-Aspartate + 5'-Phosphoribosyl-4-carboxy-5-aminoimidazole -> ADP + Phosphate + H+ + SAICAR in the cytosol_0. 1 5 Phosphoribosyl 5 amino 4 carboxyimidazole L aspartate ligase ADP forming (EC 6.3.2.6), encoded by fig|6666666.1104744.peg.278 or fig|6666666.1104744.peg.280.
- H2O + ADPribose -> AMP + 2 H+ + ribose-5-phosphate in the cytosol_0. ADPribose ribophosphohydrolase (EC 3.6.1.-, 3.6.1.13, 3.6.1.21), encoded by fig|6666666.1104744.peg.3283 or fig|6666666.1104744.peg.2508 or fig|6666666.1104744.peg.3390.
- ATP + GTP <-> AMP + 2 H+ + Guanosine 5'-triphosphate,3'-diphosphate in the cytosol_0. ATP GTP 3 diphosphotransferase (EC 2.7.6.5), encoded by fig|6666666.1104744.peg.3107 or fig|6666666.1104744.peg.1816 or fig|6666666.1104744.peg.2756 or fig|6666666.1104744.peg.4071.
- H2O + 2 H+ + Urea -> CO2 + 2 NH3 in the cytosol_0. Urea amidohydrolase (EC 3.5.1.5), encoded by unknown gene and (fig|6666666.1104744.peg.1095) and unknown gene.
- ATP + H+ + dAMP <-> ADP + dADP in the cytosol_0. ATP dAMP phosphotransferase (EC 2.7.4.11, 2.7.4.3), encoded by fig|6666666.1104744.peg.64.
- H2O + 5-Hydroxyisourate -> H+ + 5-Hydroxy-2-oxo-4-ureido-2,5-dihydro-1H-imidazole-5-carboxylate in the cytosol_0. 5-Hydroxyisourate amidohydrolase (EC 3.5.2.17), encoded by fig|6666666.1104744.peg.3113.
- 5-Hydroxy-2-oxo-4-ureido-2,5-dihydro-1H-imidazole-5-carboxylate -> CO2 + (R)-Allantoin in the cytosol_0. rxn04457, encoded by unknown gene.
- H2O + H+ + Deoxyadenosine -> NH3 + Deoxyinosine in the cytosol_0. Deoxyadenosine aminohydrolase (EC 3.5.4.4), encoded by fig|6666666.1104744.peg.1470 or fig|6666666.1104744.peg.1683.
- ATP + trdrd -> H2O + dATP + trdox in the cytosol_0. 2 Deoxyadenosine 5 triphosphate oxydized thioredoxin 2 oxidoreductase (EC 1.17.4.2), encoded by fig|6666666.1104744.peg.2009 or fig|6666666.1104744.peg.3427 or fig|6666666.1104744.peg.2029 or fig|6666666.1104744.peg.1531.
- H2O + AMP -> Phosphate + Adenosine in the cytosol_0. Adenosine 5'-monophosphate phosphohydrolase (EC 3.1.3.5), no gene assigned. Closed in the default model.
- ATP + Adenosine <-> ADP + AMP + H+ in the cytosol_0. ATP:adenosine 5'-phosphotransferase (EC 2.7.1.20, 2.7.1.74), encoded by fig|6666666.1104744.peg.4286.
- H2O + H+ + Adenosine -> NH3 + Inosine in the cytosol_0. Adenosine aminohydrolase (EC 3.5.4.4), encoded by fig|6666666.1104744.peg.1470 or fig|6666666.1104744.peg.1683. Closed in the default model.
- H2O + ATP <-> PPi + AMP + 2 H+ in the cytosol_0. ATP diphosphohydrolase (diphosphate-forming) (EC 3.6.1.8), no gene assigned.
- ATP + CO2 + NH3 <-> ADP + 2 H+ + Carbamoylphosphate in the cytosol_0. ATP:carbamate phosphotransferase (EC 2.7.2.2), no gene assigned.

Genes: fig|6666666.1104744.peg.1276, fig|6666666.1104744.peg.3000, fig|6666666.1104744.peg.3177, fig|6666666.1104744.peg.2756, fig|6666666.1104744.peg.3107, fig|6666666.1104744.peg.1816, fig|6666666.1104744.peg.64, fig|6666666.1104744.peg.3465, fig|6666666.1104744.peg.2009, fig|6666666.1104744.peg.2029, fig|6666666.1104744.peg.1531, fig|6666666.1104744.peg.3427, fig|6666666.1104744.peg.1279, fig|6666666.1104744.peg.279, fig|6666666.1104744.peg.4255, fig|6666666.1104744.peg.1866, fig|6666666.1104744.peg.1917, fig|6666666.1104744.peg.1963, fig|6666666.1104744.peg.278, fig|6666666.1104744.peg.280, fig|6666666.1104744.peg.297, fig|6666666.1104744.peg.291, fig|6666666.1104744.peg.3283, fig|6666666.1104744.peg.2508, fig|6666666.1104744.peg.3390, fig|6666666.1104744.peg.287, fig|6666666.1104744.peg.4071, fig|6666666.1104744.peg.1095, fig|6666666.1104744.peg.3466, fig|6666666.1104744.peg.1891, fig|6666666.1104744.peg.4286, fig|6666666.1104744.peg.2850, fig|6666666.1104744.peg.3113, fig|6666666.1104744.peg.1470, fig|6666666.1104744.peg.1683, fig|6666666.1104744.peg.285

Subsystem: Purine metabolism